Model Exported from COBRA Toolbox (hongzhonglu/yeast_GEM_multi_omics_analysis): Riboflavin metabolism
Organism: Saccharomyces cerevisiae S288C
12 reactions and 13 genes.

reaction | equation | compartment | EC | gene rule | PMID
r_0038: 3,4-dihydroxy-2-butanone-4-phosphate synthase | D-ribulose 5-phosphate -> 2-hydroxy-3-oxobutyl phosphate + formate + H+ | cytoplasm | - | RIB3 [YDR487C] | -
r_0967: riboflavin synthase | 2-hydroxy-3-oxobutyl phosphate + 5-amino-6-(D-ribitylamino)uracil -> 6,7-dimethyl-8-(1-D-ribityl)lumazine + H+ + 2 H2O + phosphate | cytoplasm | - | RIB4 [YOL143C] | -
r_0968: riboflavin synthase | 2 6,7-dimethyl-8-(1-D-ribityl)lumazine + H+ -> 5-amino-6-(D-ribitylamino)uracil + riboflavin | cytoplasm | - | RIB5 [YBR256C] | -
r_0965: riboflavin kinase | ATP + riboflavin -> ADP + FMN + H+ | cytoplasm | - | FMN1 [YDR236C] | -
r_0440: FMN adenylyltransferase | ATP + FMN + H+ -> diphosphate + FAD | cytoplasm | - | FAD1 [YDL045C] | -
r_4216: riboflavin-5-phosphate phosphohydrolase | FMN + H2O <-> phosphate + riboflavin | cytoplasm | - | DIA3 [YDL024C] | -
r_0116: acid phosphatase (secreted) | FMN + H2O -> phosphate + riboflavin | cytoplasm | - | PHO5 [YBR093C] or PHO11 [YAR071W] or PHO3 [YBR092C] or PHO12 [YHR215W] | -
r_0525: GTP cyclohydrolase II | GTP + 3 H2O -> 2,5-diamino-4-hydroxy-6-(5-phosphoribosylamino)pyrimidine + diphosphate + formate + 2 H+ | cytoplasm | - | RIB1 [YBL033C] | -
r_0015: 2,5-diamino-6-ribosylamino-4(3H)-pyrimidinone 5'-phosphate reductase (NADPH) | 2,5-diamino-4-hydroxy-6-(5-phosphoribosylamino)pyrimidine + H+ + NADPH -> 2,5-diamino-6-(5-phosphono)ribitylamino-4(3H)-pyrimidinone + NADP(+) | cytoplasm | - | RIB7 [YBR153W] | -
r_0014: 2,5-diamino-6-ribitylamino-4(3H)-pyrimidinone 5'-phosphate deaminase | 2,5-diamino-6-(5-phosphono)ribitylamino-4(3H)-pyrimidinone + H+ + H2O -> 5-amino-6-(5-phosphoribitylamino)uracil + ammonium | cytoplasm | - | RIB2 [YOL066C] | -
r_2030: pyrimidine phosphatase | 5-amino-6-(5-phosphoribitylamino)uracil + H2O -> 5-amino-6-(D-ribitylamino)uracil + phosphate | cytoplasm | - | - | -
r_0966: riboflavin kinase | ATP + riboflavin -> ADP + FMN + H+ | cytoplasm | - | FMN1 [YDR236C] | -

Genes: RIB2, RIB7, RIB3, PHO5, PHO11, PHO3, PHO12, FAD1, RIB1, FMN1, RIB4, RIB5, DIA3